Lactobacillus reuteri MM2-3 (Tjmoutinho/Lactobacillus): Xylene degradation
Organism: Limosilactobacillus reuteri MM2-3
3 reactions and 2 genes.
The model file names no subsystems; reactions are grouped by the subsystem or pathway that their identifiers have in BiGG, VMH, KEGG or MetaCyc, so a group may be only a fragment of its pathway.

1. 2-Hydroxy-6-oxo-7-methylocta-2,4-dienoate acylhydrolase (rxn03665_c), EC 3.7.1.-
   H2O + 2-Hydroxy-6-oxo-7-methylocta-2,4-dienoate ⇌ H+ + Oxopent-4-enoate + Isobutyrate  (cytosol)
   Genes: 585517_._3_._peg_._173

2. 2-hydroxymuconic semi-aldehyde (m-xylene) (rxn03486_c), EC 3.7.1.-
   Acetate + H+ + Oxopent-4-enoate ⇌ H2O + 2-Hydroxy-6-oxo-hept-2,4-dienoate  (cytosol)
   Genes: 585517_._3_._peg_._173

3. propanal:NAD+ oxidoreductase (CoA-acylating) (rxn09944_c), EC 1.2.1.-, 1.2.1.87
   NAD + CoA + Propanal ⇌ NADH + H+ + Propionyl-CoA  (cytosol)
   Genes: 585517_._3_._peg_._192

Genes: 585517_._3_._peg_._173, 585517_._3_._peg_._192